Alcanivorax-pacificus (paromita98/RECONSTRUCTION-OF-GENOME-SCALE-METABOLIC-MODEL): sucrose degradation IV (sucrose phosphorylase)
Organism: Isoalcanivorax pacificus
9 reactions and 1 gene.

- Glucose-1-phosphate <-> D-glucose-6-phosphate in the cytosol. alpha-D-Glucose 1-phosphate 1,6-phosphomutase (EC 5.4.2.2, 2.7.5.1), no gene assigned.
- D-glucose-6-phosphate <-> D-fructose-6-phosphate in the cytosol. D-glucose-6-phosphate aldose-ketose-isomerase (EC 5.3.1.9), encoded by NZ_CP004387_1_2322326_2320737.
- beta-D-Glucose 6-phosphate <-> D-fructose-6-phosphate in the cytosol. beta-D-Glucose 6-phosphate ketol-isomerase (EC 5.3.1.9), encoded by NZ_CP004387_1_2322326_2320737.
- D-glucose-6-phosphate <-> beta-D-Glucose 6-phosphate in the cytosol. alpha-D-Glucose 6-phosphate ketol-isomerase (EC 5.3.1.9), encoded by NZ_CP004387_1_2322326_2320737.
- Glucose-1-phosphate <-> beta-D-Glucose 6-phosphate in the cytosol. alpha-D-glucose 1,6-phosphomutase (EC 5.4.2.2, 2.7.5.1), no gene assigned.
- Ribose 1-phosphate <-> ribose-5-phosphate in the cytosol. D-Ribose 1,5-phosphomutase (EC 5.4.2.2, 2.7.5.1), no gene assigned.
- alpha-D-Hexose 1-phosphate <-> alpha-D-Hexose 6-phosphate in the cytosol. alpha-D-Hexose 1-phosphate 1,6-phosphomutase (EC 5.4.2.2, 2.7.5.1), no gene assigned.
- Ribose 1-phosphate <-> alpha-D-Ribose 5-phosphate in the cytosol. D-Ribose 1,5-phosphomutase (EC 5.4.2.2, 2.7.5.1), no gene assigned.
- 6-O-phosphonato-alpha-D-glucopyranose <-> 6-O-phosphonato-beta-D-fructofuranose in the cytosol. alpha-D-Glucose 6-phosphate ketol-isomerase (EC 5.3.1.9), encoded by NZ_CP004387_1_2322326_2320737.